One subsystem of 31973.0 (lanl/friendlyNets), a genome-scale metabolic model of Eggerthia catenaformis: 7 reactions and 2 genes.
The model file names no subsystems; reactions are grouped by the subsystem or pathway that their identifiers have in BiGG, VMH, KEGG or MetaCyc, so a group may be only a fragment of its pathway.

- Hexanoyl-CoA + Acetyl-CoA ⇌ 3-Oxooctanoyl-CoA + CoA in the cytosol. Hexanoyl-CoA:acetyl-CoA C-acyltransferase (EC 2.3.1.16), encoded by WP_144251044.1.
- Acetyl-CoA + Octanoyl-CoA ⇌ 3-Oxodecanoyl-CoA + CoA in the cytosol. Octanoyl-CoA:acetyl-CoA C-acyltransferase (EC 2.3.1.16), encoded by WP_144251044.1 or WP_144251044.1.
- Myristoyl-CoA + Acetyl-CoA ⇌ 3-Oxopalmitoyl-CoA + CoA in the cytosol. myristoyl-CoA:acetylCoA C-myristoyltransferase (EC 2.3.1.155, 2.3.1.16), encoded by WP_144251044.1.
- Acetyl-CoA + Decanoyl-CoA ⇌ 3-Oxododecanoyl-CoA + CoA in the cytosol. Decanoyl-CoA:acetyl-CoA C-acyltransferase (EC 2.3.1.16), encoded by WP_144251044.1 or WP_144251044.1.
- (S)-Hydroxyhexanoyl-CoA + NAD ⇌ 3-Oxohexanoyl-CoA + NADH + H+ in the cytosol. (S)-Hydroxyhexanoyl-CoA:NAD+ oxidoreductase (EC 1.1.1.211, 1.1.1.35), encoded by WP_004803726.1.
- Acetyl-CoA + Butyryl-CoA ⇌ CoA + 3-Oxohexanoyl-CoA in the cytosol. butanoyl-CoA:acetyl-CoA C-butanoyltransferase (EC 2.3.1.16, 2.3.1.9), encoded by WP_144251044.1 or WP_144251044.1.
- Acetyl-CoA + Lauroyl-CoA ⇌ 3-Oxotetradecanoyl-CoA + CoA in the cytosol. Lauroyl-CoA:acetyl-CoA C-acyltransferase (EC 2.3.1.16), encoded by WP_144251044.1 or WP_144251044.1.

Genes: WP_144251044.1, WP_004803726.1

Subsystem: Fatty acid elongation